One subsystem of Latilactobacillus_sakei_ELA214065_testmultiplegenomes (TheMEMOLab/SalmonMicrobialGenomeAtlas_SMGA), a genome-scale metabolic model of Latilactobacillus sakei: 6 reactions and 7 genes.
The model file names no subsystems; reactions are grouped by the subsystem or pathway that their identifiers have in BiGG, VMH, KEGG or MetaCyc, so a group may be only a fragment of its pathway.

- ATP + D-Glucose <=> H+ + ADP + D-Glucose 6-phosphate in the cytosol. ATP D glucose 6 phosphotransferase (EC 2.7.1.1, 2.7.1.2), encoded by Latilactobacillus_sakei_ELA214065__testmultiplegenomes.RAST.CDS.1335.
- H2O + 1D-myo-Inositol 3-phosphate => Phosphate + Myo-Inositol in the cytosol. 1D myo Inositol 3 phosphate phosphohydrolase (EC 3.1.3.25), encoded by Latilactobacillus_sakei_ELA214065__testmultiplegenomes.RAST.CDS.173.
- D-Glucose 1-phosphate + DTTP => Diphosphate + DTDPglucose in the cytosol. dTTP alpha D glucose 1 phosphate thymidylyltransferase (EC 2.7.7.24), encoded by Latilactobacillus_sakei_ELA214065__testmultiplegenomes.RAST.CDS.1513.
- DTDPglucose => H2O + DTDP-4-dehydro-6-deoxy-D-glucose in the cytosol. dTDPglucose 4 6 hydro lyase (EC 4.2.1.46), encoded by Latilactobacillus_sakei_ELA214065__testmultiplegenomes.RAST.CDS.1511 or Latilactobacillus_sakei_ELA214065__testmultiplegenomes.RAST.CDS.1499.
- DTDP-4-dehydro-6-deoxy-D-glucose <=> DTDP-4-dehydro-6-deoxy-L-mannose in the cytosol. dTDP 4 dehydro 6 deoxy D glucose 3 5 epimerase (EC 5.1.3.13), encoded by Latilactobacillus_sakei_ELA214065__testmultiplegenomes.RAST.CDS.1512.
- NADP+ + DTDP-L-rhamnose <=> H+ + NADPH + DTDP-4-dehydro-6-deoxy-L-mannose in the cytosol. dTDP 6 deoxy L mannose NADP plus 4 oxidoreductase (EC 1.1.1.133), encoded by Latilactobacillus_sakei_ELA214065__testmultiplegenomes.RAST.CDS.1510.

Genes: Latilactobacillus_sakei_ELA214065__testmultiplegenomes.RAST.CDS.1335, Latilactobacillus_sakei_ELA214065__testmultiplegenomes.RAST.CDS.173, Latilactobacillus_sakei_ELA214065__testmultiplegenomes.RAST.CDS.1513, Latilactobacillus_sakei_ELA214065__testmultiplegenomes.RAST.CDS.1511, Latilactobacillus_sakei_ELA214065__testmultiplegenomes.RAST.CDS.1499, Latilactobacillus_sakei_ELA214065__testmultiplegenomes.RAST.CDS.1512, Latilactobacillus_sakei_ELA214065__testmultiplegenomes.RAST.CDS.1510

Subsystem: Streptomycin biosynthesis